A KEGG organism pathway
Organism: Allobosea sp. NBC_00550 (Prokaryotes > Bacteria > Alphaproteobacteria > Allobosea)
Projected from a reference pathway through KEGG orthologs, so not all of it need apply to this organism.
Only part of this genome's gene assignments is listed here.

[Reactions]
  Chloroacetic acid => Glycolate. Chloroacetic acid + H2O <=> Glycolate + Hydrochloric acid (R05287, EC 3.8.1.2). Catalysed by 2-haloacid dehalogenase: NWE53_01100.

This pathway is Chlorocyclohexane and chlorobenzene degradation - Allobosea sp. NBC_00550.
KEGG pathway bow00361
Class: Metabolism > Xenobiotics biodegradation and metabolism
